# Valine, leucine and isoleucine degradation - Coxiella endosymbiont of Amblyomma americanum
KEGG pathway cea00280
Organism: Coxiella endosymbiont of Amblyomma americanum (Prokaryotes > Bacteria > other Gammaproteobacteria > Coxiella)
Genes are placed on KEGG's reference pathway by orthology. The organism may not use every step.
Class: Metabolism > Amino acid metabolism

Reactions:
* 4-Methyl-2-oxopentanoate + Thiamin diphosphate => 3-Methyl-1-hydroxybutyl-ThPP. 4-Methyl-2-oxopentanoate + Thiamin diphosphate <=> 3-Methyl-1-hydroxybutyl-ThPP + CO2 (R07601, EC 1.2.4.4). Catalysed by 2-oxoisovalerate dehydrogenase E1 component subunit alpha: Z664_00965; 2-oxoisovalerate dehydrogenase E1 component subunit beta: Z664_00960.
* 3-Methyl-1-hydroxybutyl-ThPP + Enzyme N6-(lipoyl)lysine <=> [Dihydrolipoyllysine-residue (2-methylpropanoyl)transferase] S-(3-methylbutanoyl)dihydrolipoyllysine + Thiamin diphosphate (R07602, EC 1.2.4.4). Catalysed by 2-oxoisovalerate dehydrogenase E1 component subunit alpha: Z664_00965; 2-oxoisovalerate dehydrogenase E1 component subunit beta: Z664_00960.
* [Dihydrolipoyllysine-residue (2-methylpropanoyl)transferase] S-(3-methylbutanoyl)dihydrolipoyllysine => 3-Methylbutanoyl-CoA + Enzyme N6-(dihydrolipoyl)lysine. 3-Methylbutanoyl-CoA + Enzyme N6-(dihydrolipoyl)lysine <=> CoA + [Dihydrolipoyllysine-residue (2-methylpropanoyl)transferase] S-(3-methylbutanoyl)dihydrolipoyllysine (R04097, EC 2.3.1.168). Catalysed by 2-oxoisovalerate dehydrogenase E2 component (dihydrolipoyl transacylase): Z664_00955.
* L-Leucine <=> 4-Methyl-2-oxopentanoate. L-Leucine + H2O + NAD+ <=> 4-Methyl-2-oxopentanoate + Ammonia + NADH + H+ (R01088, EC 1.4.1.9). Catalysed by leucine dehydrogenase: Z664_00970.
* 3-Methyl-2-oxobutanoic acid + Thiamin diphosphate => 2-Methyl-1-hydroxypropyl-ThPP. 3-Methyl-2-oxobutanoic acid + Thiamin diphosphate <=> 2-Methyl-1-hydroxypropyl-ThPP + CO2 (R07599, EC 1.2.4.4). Catalysed by 2-oxoisovalerate dehydrogenase E1 component subunit alpha: Z664_00965; 2-oxoisovalerate dehydrogenase E1 component subunit beta: Z664_00960.
* 2-Methyl-1-hydroxypropyl-ThPP + Enzyme N6-(lipoyl)lysine <=> [Dihydrolipoyllysine-residue (2-methylpropanoyl)transferase] S-(2-methylpropanoyl)dihydrolipoyllysine + Thiamin diphosphate (R07600, EC 1.2.4.4). Catalysed by 2-oxoisovalerate dehydrogenase E1 component subunit alpha: Z664_00965; 2-oxoisovalerate dehydrogenase E1 component subunit beta: Z664_00960.
* (S)-3-Methyl-2-oxopentanoic acid + Thiamin diphosphate => 2-Methyl-1-hydroxybutyl-ThPP. (S)-3-Methyl-2-oxopentanoic acid + Thiamin diphosphate <=> 2-Methyl-1-hydroxybutyl-ThPP + CO2 (R07603, EC 1.2.4.4). Catalysed by 2-oxoisovalerate dehydrogenase E1 component subunit alpha: Z664_00965; 2-oxoisovalerate dehydrogenase E1 component subunit beta: Z664_00960.
* Enzyme N6-(lipoyl)lysine + 2-Methyl-1-hydroxybutyl-ThPP => [Dihydrolipoyllysine-residue (2-methylpropanoyl)transferase] S-(2-methylbutanoyl)dihydrolipoyllysine + Thiamin diphosphate. 2-Methyl-1-hydroxybutyl-ThPP + Enzyme N6-(lipoyl)lysine <=> [Dihydrolipoyllysine-residue (2-methylpropanoyl)transferase] S-(2-methylbutanoyl)dihydrolipoyllysine + Thiamin diphosphate (R07604, EC 1.2.4.4). Catalysed by 2-oxoisovalerate dehydrogenase E1 component subunit alpha: Z664_00965; 2-oxoisovalerate dehydrogenase E1 component subunit beta: Z664_00960.
* [Dihydrolipoyllysine-residue (2-methylpropanoyl)transferase] S-(2-methylbutanoyl)dihydrolipoyllysine => (S)-2-Methylbutanoyl-CoA + Enzyme N6-(dihydrolipoyl)lysine. (S)-2-Methylbutanoyl-CoA + Enzyme N6-(dihydrolipoyl)lysine <=> CoA + [Dihydrolipoyllysine-residue (2-methylpropanoyl)transferase] S-(2-methylbutanoyl)dihydrolipoyllysine (R03174, EC 2.3.1.168). Catalysed by 2-oxoisovalerate dehydrogenase E2 component (dihydrolipoyl transacylase): Z664_00955.
* [Dihydrolipoyllysine-residue (2-methylpropanoyl)transferase] S-(2-methylpropanoyl)dihydrolipoyllysine => 2-Methylpropanoyl-CoA + Enzyme N6-(dihydrolipoyl)lysine. 2-Methylpropanoyl-CoA + Enzyme N6-(dihydrolipoyl)lysine <=> CoA + [Dihydrolipoyllysine-residue (2-methylpropanoyl)transferase] S-(2-methylpropanoyl)dihydrolipoyllysine (R02662, EC 2.3.1.168). Catalysed by 2-oxoisovalerate dehydrogenase E2 component (dihydrolipoyl transacylase): Z664_00955.
* L-Valine <=> 3-Methyl-2-oxobutanoic acid. L-Valine + H2O + NAD+ <=> 3-Methyl-2-oxobutanoic acid + Ammonia + NADH + H+ (R01434, EC 1.4.1.9). Catalysed by leucine dehydrogenase: Z664_00970.
